Muricauda_eckloniae (AuReMe/HoloInteract): ppGpp biosynthesis
Organism: an organism or community that the file does not name
3 reactions and 2 genes.
The model file names no subsystems; reactions are grouped by the subsystem or pathway that their identifiers have in BiGG, VMH, KEGG or MetaCyc, so a group may be only a fragment of its pathway.

1. ATP:GTP 3'-pyrophosphotransferase (GTPPYPHOSKIN-RXN)
   ATP + GTP => pppGpp + AMP + H+  (cytosol)
   Genes: BSI__Clin_U_DA1__k141_137024_205

2. Guanosine 3'-diphosphate 5'-triphosphate 5'-phosphohydrolase (PPPGPPHYDRO-RXN)
   H2O + pppGpp <=> H+ + phosphate + ppGpp  (cytosol)
   Genes: BSI__Clin_U_DA1__k141_156287_48

3. GDP diphosphokinase (GDPPYPHOSKIN-RXN)
   ATP + GDP <=> AMP + ppGpp + H+  (cytosol)
   Genes: BSI__Clin_U_DA1__k141_137024_205